One subsystem of 1019.50 (emmamglass/PATHGENN), a genome-scale metabolic model of Capnocytophaga sputigena: 11 reactions and 13 genes.
The model file names no subsystems; reactions are grouped by the subsystem or pathway that their identifiers have in BiGG, VMH, KEGG or MetaCyc, so a group may be only a fragment of its pathway.
Identifiers like capn:CBG49_09380 are KEGG genes, often of other species, which seem to stand in for this genome's matching genes.

- Caffeoyl-CoA + S-Adenosyl-L-methionine <=> Feruloyl-CoA + S-Adenosyl-homocysteine + H+ in the cytosol. Caffeoyl-CoA O-methyltransferase (EC 2.1.1.104), encoded by capn:CBG49_09380.
- Phenylpyruvate + L-Glutamate <=> L-Phenylalanine + 2-Oxoglutarate in the cytosol. Phenylalanine Transaminase (EC 2.6.1.1, 2.6.1.5, 2.6.1.57), encoded by mdv:C5Q96_00430 or cspu:CGC55_01430 or cspu:CGC55_13320.
- 2-Oxepin-2(3H)-ylideneacetyl-CoA + H2O <=> (5Z)-3,8-dioxooct-5-enoyl-CoA in the cytosol. 2-oxepin-2(3H)-ylideneacetyl-CoA hydrolyase (EC 3.3.2.12, 3.7.1.16), encoded by eao:BD94_3440.
- (5Z)-3,8-dioxooct-5-enoyl-CoA + H2O + NADP <=> (5Z)-7-carboxy-3-oxohept-5-enoyl-CoA + NADPH + 2 H+ in the cytosol. 3-Oxo-5,6-Dehydrosuberyl-Coa Semialdehyde:Nadp+ Oxidoreductase (EC 1.17.1.7, 1.2.1.91), encoded by eao:BD94_3440.
- 2-Phenylacetamide + H2O + H+ <=> NH3 + PACT in the cytosol. 2-phenylacetamide amidohydrolase (EC 3.5.1.4), encoded by lagg:B0E33_10030 or vei:Veis_0353.
- PACT + ATP + CoA => Phenylacetyl-CoA + PPi + AMP + 2 H+ in the cytosol. Phenylacetate-Coa Ligase (EC 6.2.1.30), encoded by dba:Dbac_1405 or cspu:CGC55_04455.
- NADPH + O2 + H+ + Phenylacetyl-CoA => 2-(1,2-Epoxy-1,2-dihydrophenyl)acetyl-CoA + H2O + NADP in the cytosol. Phenylacetyl-Coa:Oxygen Oxidoreductase (1,2-Epoxidizing) (EC 1.14.13.149), encoded by nmk:CHR53_20320 or cspu:CGC55_13535.
- 2 Chinone + H2O + Phenylacetyl-CoA <=> Phenylglyoxylyl-CoA + 2 Quinol in the cytosol. phenylacetyl-CoA:quinone oxidoreductase (EC 1.17.5.1), encoded by acom:CEW83_03760.
- H2O + Phenylglyoxylyl-CoA => Benzoylformate + CoA + H+ in the cytosol. phenylglyoxylyl-CoA hydrolase (EC 3.1.2.25), encoded by acom:CEW83_03760.
- 2-Hydroxy-6-ketononatrienedioate + H2O => Oxopent-4-enoate + H+ + Fumarate in the cytosol. 2-hydroxy-6-ketononotrienedioate hydrolase (EC 3.7.1.-, 3.7.1.14), encoded by gaa:HX109_09610.
- 2-Hydroxy-6-oxonona-2,4-diene-1,9-dioate + H2O => Succinate + H+ + Oxopent-4-enoate in the cytosol. 2-Hydroxy-6-Oxonona-2,4-Diene-1,9-Dioate Succinylhydrolase (EC 3.7.1.-, 3.7.1.14), encoded by gaa:HX109_09610.

Subsystem: Phenylalanine metabolism